Phycisphaera-mikurensis (paromita98/RECONSTRUCTION-OF-GENOME-SCALE-METABOLIC-MODEL): L-tyrosine biosynthesis II
Organism: Phycisphaera mikurensis
4 reactions and 1 gene.

reaction | equation | compartment | EC | gene rule | PMID
rxn00526_c0: L-arogenate:NADP+ oxidoreductase | NADP + Pretyrosine → CO2 + NADPH + L-Tyrosine | cytosol | 1.3.1.78 | - | -
rxn01256_c0: Chorismate pyruvatemutase | Chorismate → Prephenate | cytosol | 5.4.99.5 | - | -
rxn01270_c0: L-arogenate:2-oxoglutarate aminotransferase | Oxaloacetate + Pretyrosine ⇌ L-Aspartate + Prephenate | cytosol | 2.6.1.57 | NC_017080_1_2456569_2455376 | -
rxn05036_c0: L-arogenate:2-oxoglutarate aminotransferase | 2-Oxoglutarate + Pretyrosine ⇌ L-Glutamate + Prephenate | cytosol | 2.6.1.79 | - | -